Model Exported from COBRA Toolbox (emilpaulitz/PCM): MetaCyc:L-ornithine biosynthesis I
Organism: an organism or community that the file does not name
9 reactions and 4 genes.

1. acetyl-CoA:L-glutamate N-acetyltransferase
   [FA0705] CoA 2:0 [Acetyl coenzyme A] + Glutamate + H+, proton => N-Acetyl-L-glutamate + CoA  (chloroplast)
   Genes: ATBur_0_4G44810

2. acetyl-CoA:L-glutamate N-acetyltransferase (reversible)
   N-Acetyl-L-glutamate + CoA => [FA0705] CoA 2:0 [Acetyl coenzyme A] + Glutamate + H+, proton  (chloroplast)
   Genes: ATBur_0_4G44810

3. N2-Acetyl-L-ornithine:2-oxoglutarate aminotransferase (reversible), EC 2.6.1.11
   Glutamate + N-Acetyl-L-glutamate 5-semialdehyde => alpha-Ketoglutarate, 2-Oxoglutarate + H+, proton + N-Acetylornithine  (chloroplast)
   Genes: ATBur_0_1G72450

4. N2-Acetyl-L-ornithine:2-oxoglutarate aminotransferase, EC 2.6.1.11
   alpha-Ketoglutarate, 2-Oxoglutarate + H+, proton + N-Acetylornithine => Glutamate + N-Acetyl-L-glutamate 5-semialdehyde  (chloroplast)
   Genes: ATBur_0_1G72450

5. N-acetyl-L-glutamate-5-semialdehyde:NADP+ 5-oxidoreductase (phosphrylating), EC 1.2.1.38
   NADP+ + Orthophosphate + H+, proton + N-Acetyl-L-glutamate 5-semialdehyde => NADPH + N-Acetyl-L-glutamate 5-phosphate  (chloroplast)
   Genes: ATBur_0_2G19660

6. ATP:N-acetyl-L-glutamate 5-phosphotransferase (reversible), EC 2.7.2.8
   Adenosine 5-diphosphate + N-Acetyl-L-glutamate 5-phosphate => Adenosine 5-triphosphate + H+, proton + N-Acetyl-L-glutamate  (chloroplast)
   Genes: ATBur_0_3G52600

7. ATP:N-acetyl-L-glutamate 5-phosphotransferase, EC 2.7.2.8
   Adenosine 5-triphosphate + H+, proton + N-Acetyl-L-glutamate => Adenosine 5-diphosphate + N-Acetyl-L-glutamate 5-phosphate  (chloroplast)
   Genes: ATBur_0_3G52600

8. N-acetyl-L-glutamate-5-semialdehyde:NADP+ 5-oxidoreductase (phosphrylating) (reversible), EC 1.2.1.38
   NADPH + N-Acetyl-L-glutamate 5-phosphate => NADP+ + Orthophosphate + H+, proton + N-Acetyl-L-glutamate 5-semialdehyde  (chloroplast)
   Genes: ATBur_0_2G19660

9. N2-acetyl-L-ornithine amidohydrolase
   H2O, water + N-Acetylornithine => Acetate + L-Ornithine + H+, proton  (chloroplast)
   Note: Evidence and GPR from Uniprot or BRENDA

Genes: ATBur_0_4G44810, ATBur_0_1G72450, ATBur_0_3G52600, ATBur_0_2G19660